One subsystem of filtered-Reactions.tbl (DriesClose/Validation-PaRMMoSaHN), a genome-scale metabolic model of an organism or community that the file does not name: 22 reactions and 6 genes.

reaction | equation | compartment | EC | gene rule | PMID
Glycerol:NAD+ oxidoreductase | NAD + Glycerol ⇌ H+ + NADH + D-Glyceraldehyde | cytosol | 1.1.1.1 | KDHFCO_01455 or KDHFCO_01865 or KDHFCO_06540 or KDHFCO_10675 or KDHFCO_12640 | -
Glycerol:NADP+ oxidoreductase | NADP + Glycerol ⇌ H+ + NADPH + D-Glyceraldehyde | cytosol | 1.1.1.21, 1.1.1.139 | KDHFCO_01455 or KDHFCO_01865 or KDHFCO_06540 or KDHFCO_10675 or KDHFCO_12640 | -
Xylitol:NADP+ oxidoreductase | NADP + Xylitol ⇌ H+ + NADPH + Xylose | cytosol | 1.1.1.21, 1.1.1.139 | KDHFCO_01455 or KDHFCO_01865 or KDHFCO_06540 or KDHFCO_10675 | -
L-Arabitol:NAD+ 1-oxidoreductase | NAD + L-Lyxitol ⇌ H+ + NADH + L-Arabinose | cytosol | 1.1.1.21, 1.1.1.139 | KDHFCO_01455 or KDHFCO_01865 or KDHFCO_06540 or KDHFCO_10675 | -
L-Arabitol:NADP+ 1-oxidoreductase | NADP + L-Lyxitol ⇌ H+ + NADPH + L-Arabinose | cytosol | 1.1.1.21, 1.1.1.139 | KDHFCO_01455 or KDHFCO_01865 or KDHFCO_06540 or KDHFCO_10675 | -
D-Glucitol:NADP+ 1-oxidoreductase | NADP + Sorbitol ⇌ H+ + D-Glucose + NADPH | cytosol | 1.1.1.21, 1.1.1.139 | KDHFCO_01455 or KDHFCO_01865 or KDHFCO_06540 or KDHFCO_10675 | -
Lactaldehyde:NAD+ 1-oxidoreductase | NAD + Lactaldehyde ⇌ H+ + NADH + 2-Oxopropanal | cytosol | 1.1.1.21, 1.1.1.139 | KDHFCO_01455 or KDHFCO_01865 or KDHFCO_06540 or KDHFCO_10675 | -
(R)-Lactaldehyde:NAD+ oxidoreductase | NAD + D-Lactaldehyde ⇌ H+ + NADH + 2-Oxopropanal | cytosol | 1.1.1.21, 1.1.1.139 | KDHFCO_01455 or KDHFCO_01865 or KDHFCO_06540 or KDHFCO_10675 | -
Alditol:NAD+ 1-oxidoreductase | NAD + Alditol ⇌ H+ + NADH + Aldose | cytosol | 1.1.1.21, 1.1.1.139 | KDHFCO_01455 or KDHFCO_01865 or KDHFCO_06540 or KDHFCO_10675 | -
Alditol:NADP+ 1-oxidoreductase | NADP + Alditol ⇌ H+ + NADPH + Aldose | cytosol | 1.1.1.21, 1.1.1.139 | KDHFCO_01455 or KDHFCO_01865 or KDHFCO_06540 or KDHFCO_10675 | -
galactitol:NAD+ 1-oxidoreductase | H+ + NADH + Galactose ⇌ NAD + Dulcose | cytosol | 1.1.1.21, 1.1.1.139 | KDHFCO_01455 or KDHFCO_01865 or KDHFCO_06540 or KDHFCO_10675 | -
galactitol:NADP+ 1-oxidoreductase | H+ + NADPH + Galactose ⇌ NADP + Dulcose | cytosol | 1.1.1.21, 1.1.1.139 | KDHFCO_01455 or KDHFCO_01865 or KDHFCO_06540 or KDHFCO_10675 | -
galactitol:NAD+ 1-oxidoreductase | H+ + NADH + beta D-Galactose ⇌ NAD + Dulcose | cytosol | 1.1.1.21, 1.1.1.139 | KDHFCO_01455 or KDHFCO_01865 or KDHFCO_06540 or KDHFCO_10675 | -
galactitol:NADP+ 1-oxidoreductase | H+ + NADPH + beta D-Galactose ⇌ NADP + Dulcose | cytosol | 1.1.1.21, 1.1.1.139 | KDHFCO_01455 or KDHFCO_01865 or KDHFCO_06540 or KDHFCO_10675 | -
xylitol:NADP+ oxidoreductase | NADP + Xylitol ⇌ H+ + NADPH + alpha-D-Xylose | cytosol | 1.1.1.21, 1.1.1.139 | KDHFCO_01455 or KDHFCO_01865 or KDHFCO_06540 or KDHFCO_10675 | -
xylitol:NADP+ oxidoreductase | NADP + Xylitol ⇌ H+ + NADPH + beta-D-Xylose | cytosol | 1.1.1.21, 1.1.1.139 | KDHFCO_01455 or KDHFCO_01865 or KDHFCO_06540 or KDHFCO_10675 | -
L-Arabitol:NAD+ 1-oxidoreductase | NAD + L-Lyxitol ⇌ H+ + NADH + beta-L-Arabinose | cytosol | 1.1.1.21, 1.1.1.139 | KDHFCO_01455 or KDHFCO_01865 or KDHFCO_06540 or KDHFCO_10675 | -
L-Arabitol:NADP+ 1-oxidoreductase | NADP + L-Lyxitol ⇌ H+ + NADPH + beta-L-Arabinose | cytosol | 1.1.1.21, 1.1.1.139 | KDHFCO_01455 or KDHFCO_01865 or KDHFCO_06540 or KDHFCO_10675 | -
L-Arabitol:NAD+ 1-oxidoreductase | NAD + L-Lyxitol ⇌ H+ + NADH + alpha-L-Arabinose | cytosol | 1.1.1.21, 1.1.1.139 | KDHFCO_01455 or KDHFCO_01865 or KDHFCO_06540 or KDHFCO_10675 | -
L-Arabitol:NADP+ 1-oxidoreductase | NADP + L-Lyxitol ⇌ H+ + NADPH + alpha-L-Arabinose | cytosol | 1.1.1.21, 1.1.1.139 | KDHFCO_01455 or KDHFCO_01865 or KDHFCO_06540 or KDHFCO_10675 | -
Propane-1,2-diol:NAD+ 1-oxidoreductase | NADP + (2S)-propane-1,2-diol ⇌ H+ + NADPH + L-Lactaldehyde | cytosol | 1.1.1.21, 1.1.1.139 | KDHFCO_01455 or KDHFCO_01865 or KDHFCO_06540 or KDHFCO_10325 or KDHFCO_10675 | -
Propane-1,2-diol:NAD+ 1-oxidoreductase | NADP + (R)-1,2-Propanediol ⇌ H+ + NADPH + D-Lactaldehyde | cytosol | 1.1.1.21, 1.1.1.139 | KDHFCO_01455 or KDHFCO_01865 or KDHFCO_06540 or KDHFCO_10675 | -

Genes: KDHFCO_01455, KDHFCO_01865, KDHFCO_06540, KDHFCO_10675, KDHFCO_12640, KDHFCO_10325

Subsystem: L-arabinose degradation II